One subsystem of AGORA2 Staphylococcus epidermidis 12142587, a genome-scale metabolic model of Staphylococcus epidermidis 12142587, version 2.01: 11 reactions and 13 genes.

reaction | equation | compartment | EC | gene rule | PMID
3,4-Dihydroxy-2-butanone-4-phosphate synthase | D-ribulose 5-phosphate(2-) → 3,4-dihydroxy-2-butanone 4-phosphate + Formate + proton | cytosol | 4.1.99.12 | 1235440.3.929_6.peg | -
riboflavin synthase | 4-(1-D-Ribitylamino)-5-aminouracil + 3,4-dihydroxy-2-butanone 4-phosphate → 6,7-Dimethyl-8-(1-D-ribityl)lumazine + 2 Water + hydrogenphosphate | cytosol | 2.5.1.9 | 1235440.3.928_8.peg | -
riboflavin synthase | 2 6,7-Dimethyl-8-(1-D-ribityl)lumazine → 4-(1-D-Ribitylamino)-5-aminouracil + Riboflavin | cytosol | 2.5.1.9 | 1235440.3.930_10.peg | -
Riboflavin Kinase | ATP + Riboflavin → ADP + FMN + proton | cytosol | 2.7.1.26 | 1235440.3.386_17_19.peg | -
FMN Adenylyltransferase | ATP + FMN + proton → Flavin adenine dinucleotide oxidized + Diphosphate | cytosol | 2.7.7.2 | 1235440.3.386_17_19.peg | -
diaminohydroxyphosphoribosylaminopryrimidine deaminase (25drapp) | 2,5-Diamino-6-(ribosylamino)-4-(3H)-pyrimidinone 5-phosphate + Water + proton → 5-Amino-6-(5-phosphoribosylamino)uracil + Ammonium | cytosol | 3.5.4.26 | 1235440.3.931_2_5.peg | -
5-amino-6-(5-phosphoribosylamino)uracil reductase | 5-Amino-6-(5-phosphoribosylamino)uracil + proton + Nicotinamide adenine dinucleotide phosphate - reduced → 5-Amino-6-(5-phosphoribitylamino)uracil + Nicotinamide adenine dinucleotide phosphate | cytosol | 1.1.1.193 | 1235440.3.931_2_5.peg | -
Ferroxidase | 4 Fe2+ + 4 proton + O2 → 4 Fe3+ + 2 Water | cytosol | 1.16.3.1 | C775_RS0106595 | -
GTP cyclohydrolase II | GTP + 3 Water → 2,5-Diamino-6-hydroxy-4-(5-phosphoribosylamino)-pyrimidine + Formate + 2 proton + Diphosphate | cytosol | 3.5.4.25 | 1235440.3.929_6.peg | -
diaminohydroxyphosphoribosylaminopyrimidine deaminase | 2,5-Diamino-6-hydroxy-4-(5-phosphoribosylamino)-pyrimidine + Water + proton → 5-Amino-6-(5-phosphoribosylamino)uracil + Ammonium | cytosol | 3.5.4.26 | C775_RS0104550 and C775_RS0104550 | -
GTP diphosphokinase | ATP + GTP → AMP + Guanosine 3-diphosphate 5-triphosphate + proton | cytosol | 2.7.6.5 | C775_RS0105315 or (WP_002474791.1 or C775_RS0102695 or WP_029376559.1 or yjbM [WP_001829266.1] or C775_RS0104025) | -

Genes: 1235440.3.931_2_5.peg, 1235440.3.929_6.peg, C775_RS0104550, C775_RS0106595, 1235440.3.386_17_19.peg, C775_RS0105315, WP_002474791.1, C775_RS0102695, WP_029376559.1, yjbM, C775_RS0104025, 1235440.3.928_8.peg, 1235440.3.930_10.peg

Subsystem: Vitamin B2 metabolism